Organism: Mus musculus
Category: Metabolite Pathway / Metabolic
Propagated by homology from PW036359

Reactions among these elements
1. Dihydroxyacetone phosphate + NADH => Glycerol 3-phosphate + NAD; catalysed by Glycerol-3-phosphate dehydrogenase [NAD(+)], cytoplasmic (Gpd1)
2. Heneicosanoyl-CoA + Glycerol 3-phosphate => Coenzyme A + LysoPA(21:0/0:0); catalysed by Glycerol-3-phosphate acyltransferase (Gpam)
3. LysoPA(21:0/0:0) + Eicosanoyl-CoA => Coenzyme A + PA(21:0/20:0); catalysed by 1-Acyl-sn-glycerol-3-phosphate acyltransferase
4. PA(21:0/20:0) + Water => DG(21:0/20:0/0:0) + Phosphate; catalysed by Phosphatidate phosphatase
5. DG(21:0/20:0/0:0) + Isotetradecanoyl-CoA => TG(21:0/20:0/i-14:0) + Coenzyme A; catalysed by Diacylglycerol O-acyltransferase

Proteins
Glycerol-3-phosphate dehydrogenase [NAD(+)], cytoplasmic (Gpd1, P13707); Glycerol-3-phosphate dehydrogenase [NAD(+)], cytoplasmic (Gpd1, Q5DTS5); Glycerol-3-phosphate acyltransferase; 1-acyl-sn-glycerol-3-phosphate acyltransferase

Genes in the diagram
Gpam, Agpat1, Lpin1, Dgat1

Metabolites
Coenzyme A; DG(21:0/20:0/0:0); Dihydroxyacetone phosphate; Eicosanoyl-CoA; Glycerol 3-phosphate; Heneicosanoyl-CoA; Hydrogen Ion; Isotetradecanoyl-CoA; LysoPA(21:0/0:0); NAD; NADH; PA(21:0/20:0); Phosphate; TG(21:0/20:0/i-14:0); Water

Summary
A triglyceride (TG, triacylglycerol, TAG, or triacylglyceride) is an ester derived from glycerol and three fatty acids. Triglycerides are the main constituents of body fat in humans and other animals, as well as vegetable fat. They are also present in the blood to enable the bidirectional transference of adipose fat and blood glucose from the liver, and are a major component of human skin oils. (Wikipedia) De novo biosynthesis of triglycerides is also known as the phosphatidic acid pathway, and it is mainly associated with the liver and adipose tissue. All membrane-localized enzymes are coloured dark green in the image. First, dihydroxyacetone phosphate (or glycerone phosphate) from glycolysis is used by the cytosolic enzyme glycerol-3-phosphate dehydrogenase [NAD(+)] to synthesize sn-glycerol 3-phosphate. Second, the mitochondrial outer membrane enzyme glycerol-3-phosphate acyltransferase esterifies an acyl-group to the sn-1 position of sn-glycerol 3-phosphate to form 1-acyl-sn-glycerol 3-phosphate (lysophosphatidic acid or LPA). The next three steps are localized to the endoplasmic reticulum membrane. The enzyme 1-acyl-sn-glycerol-3-phosphate acyltransferase converts LPA into phosphatidic acid (1,2-diacyl-sn-glycerol 3-phosphate) by esterifying an acyl-group to the sn-2 position of the glycerol backbone. Next, magnesium-dependent phosphatidate phosphatase catalyzes the conversion of phosphatidic acid into diacylglycerol. Last, the enzyme diacylglycerol O-acyltransferase synthesizes triacylglycerol from diacylglycerol and a fatty acyl-CoA.

References
PMID 3027100, PMID 3755721, PMID 3015943, PMID 1721057, PMID 16682971, PMID 16141072, PMID 9299423, PMID 14656967, PMID 15367102, PMID 11792863, PMID 11138012, PMID 9789033

Pathway: De Novo Triacylglycerol Biosynthesis TG(21:0/20:0/i-14:0) (SMP0141680, PW143348)